AGORA2 Bacillus cereus 03BB102: Fluorobenzoate degradation
Organism: Bacillus cereus 03BB102
3 reactions and 1 gene.

reaction | equation | compartment | EC | gene rule | PMID
3-fluorocyclohexadiene-cis,cis-1,2-diol-1-carboxylate:NAD+oxidoreductase (decarboxylating) | 3-Fluorocyclohexadiene-cis,cis-1,2-diol-1-carboxylate + NAD+ → 3-Fluorocatechol + CO2 + NADH | cytosol | - | WP_001100501.1 | -
4-fluorocyclohexadiene-cis,cis-1,2-diol-1-carboxylate:NAD+oxidoreductase (decarboxylating) | 4-Fluorocyclohexadiene-cis,cis-1,2-diol-1-carboxylate + NAD+ ⇌ 4-Fluorocatechol + CO2 + NADH | cytosol | - | WP_001100501.1 | -
5-Fluorocyclohexadiene-cis,cis-1,2-diol-1-carboxylate:NAD+oxidoreductase (decarboxylating) | 5-Fluorocyclohexadiene-cis,cis-1,2-diol-1-carboxylate + NAD+ ⇌ 4-Fluorocatechol + CO2 + NADH | cytosol | - | WP_001100501.1 | -